BiGGr 562_46723, a genome-scale metabolic model of Escherichia coli (genome 562.46723): subsystems with one or two reactions
The model file names no subsystems; reactions are grouped by the subsystem or pathway that their identifiers have in BiGG, VMH, KEGG or MetaCyc, so a group may be only a fragment of its pathway.

tRNA Charging
- TRNA (Glu) + ATP(4-) + L-glutamate(1-) -> L-Glutamyl-tRNA(Glu) + adenosine 5'-monophosphate(2-) + diphosphate(3-) in the cytosol. Glutamyl-tRNA synthetase, encoded by LKOMKNJG_01436.

Vitamin B6 metabolism
- NADP(3-) + pyridoxine -> hydron + NADPH(4-) + pyridoxal in the cytosol. Pyridoxine:NADP+4-oxidoreductase (EC 1.1.1.65), encoded by LKOMKNJG_02793.

Lipopolysaccharide Biosynthesis Recycling
- 1' Phosphoethanolamin lipidIVa [periplasm] -> Periplasmic lipid A binding protein [periplasm] + 1' Phosphoethanolamin lipidIVa [extracellular space]. Phosphoethanolamine lipid IVa transport via vector periplasm to extracellular, encoded by LKOMKNJG_02787.